One subsystem of Lactobacillus plantarum 4_3 (Tjmoutinho/Lactobacillus), a genome-scale metabolic model of Lactiplantibacillus plantarum 4_3: 9 reactions and 18 genes.
The model file names no subsystems; reactions are grouped by the subsystem or pathway that their identifiers have in BiGG, VMH, KEGG or MetaCyc, so a group may be only a fragment of its pathway.

reaction | equation | compartment | EC | gene rule | PMID
(R)-Lactate:ferricytochrome-c 2-oxidoreductase | 2 Cytochrome c3+ + D-Lactate <=> Pyruvate + 2 H+ + 2 Cytochrome c2+ | cytosol | 1.1.2.4 | 1382366_._3_._peg_._1996 or 1382366_._3_._peg_._2767 | -
Pyruvate:oxygen 2-oxidoreductase (phosphorylating) | O2 + Phosphate + Pyruvate + H+ => CO2 + H2O2 + Acetylphosphate | cytosol | 1.2.3.3 | 1382366_._3_._peg_._1371 or 1382366_._3_._peg_._1373 or 1382366_._3_._peg_._1780 or 1382366_._3_._peg_._2785 or 1382366_._3_._peg_._2787 | -
ATP:pyruvate,water phosphotransferase | H2O + ATP + Pyruvate => Phosphate + AMP + Phosphoenolpyruvate + 3 H+ | cytosol | 2.7.9.2 | 1382366_._3_._peg_._2109 | -
(R)-Lactate:NAD+ oxidoreductase | NAD + D-Lactate <=> NADH + Pyruvate + H+ | cytosol | 1.1.1.28 | (1382366_._3_._peg_._1996 or 1382366_._3_._peg_._2767) or (1382366_._3_._peg_._1996 or 1382366_._3_._peg_._2767) | -
(S)-Lactate:ferricytochrome-c 2-oxidoreductase | 2 Cytochrome c3+ + L-Lactate <=> Pyruvate + 2 H+ + 2 Cytochrome c2+ | cytosol | 1.1.2.3 | 1382366_._3_._peg_._1094 or 1382366_._3_._peg_._1260 or 1382366_._3_._peg_._1589 or 1382366_._3_._peg_._1697 or 1382366_._3_._peg_._2488 | -
Acetyl-CoA:formate C-acetyltransferase | Acetyl-CoA + Formate <=> CoA + Pyruvate | cytosol | 2.3.1.54 | 1382366_._3_._peg_._1037 or 1382366_._3_._peg_._1038 | -
oxaloacetate carboxy-lyase (pyruvate-forming) | Oxaloacetate + H+ => CO2 + Pyruvate | cytosol | 1.1.1.38, 1.1.1.40, 4.1.1.112 | 1382366_._3_._peg_._2259 | -
(S)-malate:NAD+ oxidoreductase (decarboxylating) | NAD + L-Malate => NADH + CO2 + Pyruvate | cytosol | 1.1.1.38, 1.1.1.39 | 1382366_._3_._peg_._1575 | -
(S)-Malate:NADP+ oxidoreductase(oxaloacetate-decarboxylating) | NADP + L-Malate => NADPH + CO2 + Pyruvate | cytosol | 1.1.1.40 | 1382366_._3_._peg_._1586 | -

Subsystem: Pyruvate metabolism